A KEGG organism pathway
Organism: Pasteurella multocida subsp. multocida Pm70 (Prokaryotes > Bacteria > other Gammaproteobacteria > Pasteurella)
The steps and any description are KEGG's general ones. This genome's genes are matched to them by orthology.

Reaction sequence 1:
1) L-Glutamate => L-Glutamyl-tRNA(Glu). tRNA(Glu) + L-Glutamate + ATP <=> L-Glutamyl-tRNA(Glu) + Diphosphate + AMP (R05578, EC 6.1.1.17). Catalysed by glutamyl-tRNA synthetase: gltX_2 (PM1115).
2) L-Glutamyl-tRNA(Glu) => (S)-4-Amino-5-oxopentanoate. L-Glutamyl-tRNA(Glu) + NADPH + H+ <=> (S)-4-Amino-5-oxopentanoate + tRNA(Glu) + NADP+ (R04109, EC 1.2.1.70). Catalysed by glutamyl-tRNA reductase: gltX_1 (PM0684).
3) (S)-4-Amino-5-oxopentanoate => 5-Aminolevulinate. 5-Aminolevulinate <=> (S)-4-Amino-5-oxopentanoate (R02272, EC 5.4.3.8). Catalysed by glutamate-1-semialdehyde 2,1-aminomutase: hemL (PM0462).
4) 5-Aminolevulinate => Porphobilinogen. 2 5-Aminolevulinate <=> Porphobilinogen + 2 H2O (R00036, EC 4.2.1.24). Catalysed by porphobilinogen synthase: hemB (PM1692).
5) Porphobilinogen => Hydroxymethylbilane. 4 Porphobilinogen + H2O <=> Hydroxymethylbilane + 4 Ammonia (R00084, EC 2.5.1.61). Catalysed by hydroxymethylbilane synthase: pbg (PM1812).
6) Hydroxymethylbilane => Uroporphyrinogen III. Hydroxymethylbilane <=> Uroporphyrinogen III + H2O (R03165, EC 4.2.1.75). Catalysed by uroporphyrinogen-III synthase: hemX (PM1813).
7) Uroporphyrinogen III => Coproporphyrinogen III. Uroporphyrinogen III <=> Coproporphyrinogen III + 4 CO2 (R03197, EC 4.1.1.37). Catalysed by uroporphyrinogen decarboxylase: uroD (PM1734).
8) Coproporphyrinogen III => Protoporphyrinogen IX. Coproporphyrinogen III + 2 S-Adenosyl-L-methionine <=> Protoporphyrinogen IX + 2 CO2 + 2 L-Methionine + 2 5'-Deoxyadenosine (R06895, EC 1.3.98.3). Catalysed by oxygen-independent coproporphyrinogen III oxidase: hemN (PM1833).
9) Protoporphyrinogen IX => Protoporphyrin. Protoporphyrinogen IX + 3 Quinone <=> Protoporphyrin + 3 Hydroquinone (R09489, EC 1.3.5.3). Catalysed by menaquinone-dependent protoporphyrinogen oxidase: PM1499.
10) Protoporphyrin => Heme. Protoporphyrin + Fe2+ <=> Heme + 2 H+ (R00310, EC 4.98.1.1). Catalysed by protoporphyrin/coproporphyrin ferrochelatase: hemH (PM0789).

Further reactions:
- Uroporphyrinogen III => Precorrin 2. 2 S-Adenosyl-L-methionine + Uroporphyrinogen III <=> 2 S-Adenosyl-L-homocysteine + Precorrin 2 (R03194, EC 2.1.1.107). Catalysed by uroporphyrin-III C-methyltransferase: PM1814.
- Coproporphyrin III => Fe-coproporphyrin III. Fe-coproporphyrin III + 2 H+ <=> Coproporphyrin III + Fe2+ (R11329, EC 4.99.1.9). Catalysed by protoporphyrin/coproporphyrin ferrochelatase: hemH.
- Uroporphyrinogen I => Coproporphyrinogen I. Uroporphyrinogen I <=> Coproporphyrinogen I + 4 CO2 (R04972, EC 4.1.1.37). Catalysed by uroporphyrinogen decarboxylase: uroD.
- Heme => Biliverdin-IX-delta + Fe2+. Heme + 3 Reduced acceptor + 3 Oxygen <=> Biliverdin-IX-delta + CO + Fe2+ + 3 Acceptor + 3 H2O (R11816, EC 1.14.99.58). Catalysed by heme oxygenase (biliverdin-IX-beta and delta-forming): PM0042, PM0299.
- Heme => Biliverdin-IX-beta + Fe2+. Heme + 3 Reduced acceptor + 3 Oxygen <=> Biliverdin-IX-beta + CO + Fe2+ + 3 Acceptor + 3 H2O (R11817, EC 1.14.99.58). Catalysed by heme oxygenase (biliverdin-IX-beta and delta-forming): PM0042, PM0299.

Name of this pathway: Porphyrin metabolism - Pasteurella multocida subsp. multocida Pm70
KEGG pathway pmu00860
Class: Metabolism > Metabolism of cofactors and vitamins

Porphyrins are a group of chemical compounds with the backbone ring structure consisting of four linked pyrrole units. Metal complexes of porphyrins, as well as those of corrinoids with the one-carbon shorter ring structure, play important biological roles. They include iron-containing heme, magnesium-containing chlorophyll, nickel-containing coenzyme F430 and cobalt-containing cobamide (such as vitamin B12 coenzyme) as shown in this map.

Modules complete in this genome:
- Heme biosynthesis, plants and bacteria, glutamate => heme (M00121)
